D-Glutamine and D-glutamate metabolism in Truepera radiovictrix DSM 17093
Subsystem of KBase model GCF_000092425.1, a genome-scale metabolic model of Truepera radiovictrix DSM 17093. It holds 3 reactions and 3 genes.
The model file names no subsystems; reactions are grouped by the subsystem or pathway that their identifiers have in BiGG, VMH, KEGG or MetaCyc, so a group may be only a fragment of its pathway.

1. UDP-N-acetylmuramate:L-alanine ligase (ADP-forming), EC 6.3.2.8
   ATP + L-Alanine + UDP-MurNAc -> ADP + Phosphate + H+ + UDP-N-acetylmuramoyl-L-alanine  (cytosol)
   Genes: TRAD_RS07960
   KEGG R03193

2. UDP-N-acetylmuramoyl-L-alanine:D-glutamate ligase(ADP-forming), EC 6.3.2.9
   ATP + D-Glutamate + UDP-N-acetylmuramoyl-L-alanine -> ADP + Phosphate + H+ + UDP-N-acetylmuramoyl-L-alanyl-D-glutamate  (cytosol)
   Genes: TRAD_RS07945
   KEGG R02783

3. glutamate racemase, EC 5.1.1.3
   L-Glutamate <-> D-Glutamate  (cytosol)
   Genes: TRAD_RS02435
   KEGG R00260

Genes: TRAD_RS07960, TRAD_RS07945, TRAD_RS02435